One subsystem of Path2Models BMID000000141132, a genome-scale metabolic model of Acidithiobacillus ferrivorans SS3: 8 reactions and 4 genes.
The model assigns no subsystems; reactions are grouped by the KEGG pathway of their KEGG reaction, so a group may be only a fragment of its pathway. Arrows are two-way because the pipeline did not curate directions.

1. R02670, EC 1.11.1.21, 1.11.1.6
   2 H(+) + 2 hydrogen peroxide + 2 superoxide + Cinnavalininate <=> 2 3-hydroxyanthranilate + 4 dioxygen  (intracellular)
   Genes: Acife_2431

2. 5-Hydroxykynurenamine:oxygen oxidoreductase(deaminating)(flavin-containing), EC 1.4.3.4
   H2O + 5-hydroxykynurenamine + dioxygen <=> NH4(+) + H2O + hydrogen peroxide + quinoline-4,6-diol  (intracellular)
   Genes: Acife_1622

3. 3-Hydroxykynurenamine:oxygen oxidoreductase(deaminating)(flavin-containing), EC 1.4.3.4
   dioxygen + 3-Hydroxykynurenamine <=> NH4(+) + hydrogen peroxide + quinoline-4,8-diol  (intracellular)
   Genes: Acife_1622

4. 5-Hydroxytryptamine:oxygen oxidoreductase(deaminating)(flavin-containing), EC 1.4.3.21, 1.4.3.22, 1.4.3.4
   H(+) + H2O + serotonin + dioxygen <=> H(+) + (5-hydroxyindol-3-yl)acetaldehyde + NH4(+) + hydrogen peroxide  (intracellular)
   Genes: Acife_1622

5. Tryptamine:oxygen oxidoreductase(deaminating), EC 1.4.3.21, 1.4.3.22, 1.4.3.4
   H(+) + H2O + dioxygen + tryptaminium <=> H(+) + NH4(+) + hydrogen peroxide + indole-3-acetaldehyde  (intracellular)
   Genes: Acife_1622

6. 3-Indoleacetonitrile aminohydrolase, EC 3.5.5.1
   H(+) + indole-3-acetonitrile + 2 H2O <=> H(+) + NH4(+) + indole-3-acetate  (intracellular)
   Genes: MetaCyc_GH39_2306_MONOMER

7. R04293
   H2O + quinolinate(2-) <=> cis,cis-2-amino-3-(3-oxoprop-1-enyl)but-2-enedioate  (intracellular)

8. (S)-3-Hydroxybutanoyl-CoA hydro-lyase, EC 4.2.1.-, 4.2.1.116, 4.2.1.17, 4.2.1.55
   H2O + crotonoyl-CoA(4-) <=> (S)-3-hydroxybutanoyl-CoA(4-)  (intracellular)
   Genes: MetaCyc_GH39_1615_MONOMER

Genes: Acife_2431, Acife_1622, MetaCyc_GH39_2306_MONOMER, MetaCyc_GH39_1615_MONOMER

Subsystem: Tryptophan metabolism